Diaphorobacter-nitroreducens (paromita98/RECONSTRUCTION-OF-GENOME-SCALE-METABOLIC-MODEL): 10-cis-heptadecenoyl-CoA degradation (yeast)
Organism: Diaphorobacter nitroreducens
29 reactions and 5 genes.

reaction | equation | compartment | EC | gene rule | PMID
Succinyl-CoA:acetyl-CoA C-acyltransferase | CoA + 3-Oxoadipyl-CoA → Acetyl-CoA + Succinyl-CoA | cytosol | 2.3.1.9, 2.3.1.16 | NZ_CP016278_1_1199735_1200904 or NZ_CP016278_1_824498_825670 | -
acetyl-CoA:propanoyl-CoA 2-C-acetyltransferase | Acetyl-CoA + Propionyl-CoA ⇌ CoA + 2-Methylacetoacetyl-CoA | cytosol | 2.3.1.9, 2.3.1.16 | NZ_CP016278_1_1199735_1200904 or NZ_CP016278_1_824498_825670 | -
butanoyl-CoA:acetyl-CoA C-butanoyltransferase | Acetyl-CoA + Butyryl-CoA ⇌ CoA + 3-Oxohexanoyl-CoA | cytosol | 2.3.1.9, 2.3.1.16 | NZ_CP016278_1_1199735_1200904 or NZ_CP016278_1_824498_825670 | -
Octanoyl-CoA:acetyl-CoA C-acyltransferase | Acetyl-CoA + Octanoyl-CoA ⇌ CoA + 3-Oxodecanoyl-CoA | cytosol | 2.3.1.9, 2.3.1.16 | NZ_CP016278_1_1199735_1200904 or NZ_CP016278_1_824498_825670 | -
myristoyl-CoA:acetylCoA C-myristoyltransferase | Acetyl-CoA + Myristoyl-CoA ⇌ CoA + 3-Oxopalmitoyl-CoA | cytosol | 2.3.1.9, 2.3.1.16 | NZ_CP016278_1_1199735_1200904 or NZ_CP016278_1_824498_825670 | -
Decanoyl-CoA:acetyl-CoA C-acyltransferase | Acetyl-CoA + Decanoyl-CoA ⇌ CoA + 3-Oxododecanoyl-CoA | cytosol | 2.3.1.9, 2.3.1.16 | NZ_CP016278_1_1199735_1200904 or NZ_CP016278_1_824498_825670 | -
Hexanoyl-CoA:acetyl-CoA C-acyltransferase | Acetyl-CoA + Hexanoyl-CoA ⇌ CoA + 3-Oxooctanoyl-CoA | cytosol | 2.3.1.9, 2.3.1.16 | NZ_CP016278_1_1199735_1200904 or NZ_CP016278_1_824498_825670 | -
rxn03796 | CoA + Benzoyl acetyl-CoA ⇌ H+ + Acetyl-CoA + Benzoyl-CoA | cytosol | 2.3.1.9, 2.3.1.16 | NZ_CP016278_1_1199735_1200904 or NZ_CP016278_1_824498_825670 | -
Acyl-CoA:acetyl-CoA C-acyltransferase | Acetyl-CoA + Acyl-CoA ⇌ CoA + 3-Oxoacyl-CoA | cytosol | 2.3.1.9, 2.3.1.16 | NZ_CP016278_1_1199735_1200904 or NZ_CP016278_1_824498_825670 | -
Lauroyl-CoA:acetyl-CoA C-acyltransferase | Acetyl-CoA + Lauroyl-CoA ⇌ CoA + 3-Oxotetradecanoyl-CoA | cytosol | 2.3.1.9, 2.3.1.16 | NZ_CP016278_1_1199735_1200904 or NZ_CP016278_1_824498_825670 | -
rxn07681 | Acetyl-CoA + OPC6-CoA ⇌ CoA + 3-Oxo-OPC8-CoA | cytosol | 2.3.1.9, 2.3.1.16 | NZ_CP016278_1_1199735_1200904 or NZ_CP016278_1_824498_825670 | -
rxn07685 | Acetyl-CoA + OPC4-CoA ⇌ CoA + 3-Oxo-OPC6-CoA | cytosol | 2.3.1.9, 2.3.1.16 | NZ_CP016278_1_1199735_1200904 or NZ_CP016278_1_824498_825670 | -
rxn07689 | Acetyl-CoA + (+)-7-Isojasmonic acid CoA ⇌ CoA + 3-Oxo-OPC4-CoA | cytosol | 2.3.1.9, 2.3.1.16 | NZ_CP016278_1_1199735_1200904 or NZ_CP016278_1_824498_825670 | -
rxn07727 | Acetyl-CoA + (4Z,7Z,10Z,13Z,16Z,19Z)-Docosahexaenoyl-CoA ⇌ CoA + (6Z,9Z,12Z,15Z,18Z,21Z)-3-Oxotetracosahexa-6,9,12,15,18,21-enoyl-CoA | cytosol | 2.3.1.9, 2.3.1.16 | NZ_CP016278_1_1199735_1200904 or NZ_CP016278_1_824498_825670 | -
rxn07743 | Acetyl-CoA + (4Z,7Z,10Z,13Z,16Z)-Docosapentaenoyl-CoA ⇌ CoA + (6Z,9Z,12Z,15Z,18Z)-3-Oxotetracosapenta-6,9,12,15,18-enoyl-CoA | cytosol | 2.3.1.9, 2.3.1.16 | NZ_CP016278_1_1199735_1200904 or NZ_CP016278_1_824498_825670 | -
7-methyl-3-oxo-6-octenoyl-CoA:acetyl-CoA C-acyltransferase | CoA + 7-Methyl-3-oxo-6-octenoyl-CoA ⇌ Acetyl-CoA + 5-Methylhex-4-enoyl-CoA | cytosol | 2.3.1.9, 2.3.1.16 | NZ_CP016278_1_1199735_1200904 or NZ_CP016278_1_824498_825670 | -
3-methylcrotonyl-CoA:acetyl-CoA C-acyltransferase | CoA + 5-Methyl-3-oxo-4-hexenoyl-CoA ⇌ H+ + Acetyl-CoA + Dimethylacryloyl-CoA | cytosol | 2.3.1.9, 2.3.1.16 | NZ_CP016278_1_1199735_1200904 or NZ_CP016278_1_824498_825670 | -
3-cis-Dodecenoyl-CoA delta3-cis-delta2-trans-isomerase | (3Z)-Dodecenoyl-CoA ⇌ H+ + (2E)-Dodecenoyl-CoA | cytosol | 5.3.3.8 | NZ_CP016278_1_3775399_3777378 or NZ_CP016278_1_683529_685577 | -
cis,cis-3,6-Dodecadienoyl-CoA delta3-cis-delta2-trans-isomerase | cis,cis-3,6-Dodecadienoyl-CoA ⇌ trans,cis-Lauro-2,6-dienoyl-CoA | cytosol | 5.3.3.8 | NZ_CP016278_1_3775399_3777378 or NZ_CP016278_1_683529_685577 | -
acetyl-CoA C-acyltransferase, putative / 3-ketoacyl-CoA thiolase, putative | CoA + 3alpha,7alpha-Dihydroxy-5beta-24-oxocholestanoyl-CoA → Propionyl-CoA + Chenodeoxyglycocholoyl-CoA | cytosol | 2.3.1.9, 2.3.1.16 | NZ_CP016278_1_1199735_1200904 or NZ_CP016278_1_824498_825670 | -
hexadecenoyl-coa cis-trans isomerization | Hexadecenoyl-CoA → H+ + (2E)-Hexadecenoyl-CoA | cytosol | 5.3.3.8 | NZ_CP016278_1_3775399_3777378 or NZ_CP016278_1_683529_685577 | -
3-ketoacyl-CoA thiolase | CoA + 3-Oxostearoyl-CoA → H+ + Acetyl-CoA + Palmitoyl-CoA | cytosol | 2.3.1.9, 2.3.1.16 | NZ_CP016278_1_1199735_1200904 or NZ_CP016278_1_824498_825670 | -
acyl-CoA oxidase (hexadecanoyl-CoA), peroxisomal | O2 + Palmitoyl-CoA → H2O2 + (2E)-Hexadecenoyl-CoA | cytosol | 1.3.3.6 | NZ_CP016278_1_375256_374084 | -
Octadecenoyl-coa cis-trans isomerization | Octadecenoyl-CoA → (2E)-Octadecenoyl-CoA | cytosol | 5.3.3.8 | NZ_CP016278_1_3775399_3777378 or NZ_CP016278_1_683529_685577 | -
tetradecenoyl-coa cis-trans isomerization | Tetradecenoyl-CoA → H+ + (2E)-Tetradecenoyl-CoA | cytosol | 5.3.3.8 | NZ_CP016278_1_3775399_3777378 or NZ_CP016278_1_683529_685577 | -
acyl-CoA oxidase (octadecanoyl-CoA), peroxisomal | H+ + O2 + strcoa → H2O2 + (2E)-Octadecenoyl-CoA | cytosol | 1.3.3.6 | NZ_CP016278_1_375256_374084 | -
acyl-CoA oxidase | O2 + Myristoyl-CoA → H2O2 + (2E)-Tetradecenoyl-CoA | cytosol | 1.3.3.6 | NZ_CP016278_1_375256_374084 | -
acyl-CoA oxidase (dodecanoyl-CoA), peroxisomal | O2 + Lauroyl-CoA → H2O2 + (2E)-Dodecenoyl-CoA | cytosol | 1.3.3.6 | NZ_CP016278_1_375256_374084 | -
acyl-CoA oxidase (decanoyl-CoA), peroxisomal | O2 + Decanoyl-CoA → H2O2 + (2E)-Decenoyl-CoA | cytosol | 1.3.3.6 | NZ_CP016278_1_375256_374084 | -